Taurine and hypotaurine metabolism in Mus musculus
Subsystem of Mus musculus (SchroederLabWSU/ecMMU1868-TPS), a genome-scale metabolic model of Mus musculus. It holds 14 reactions and 6 genes.

1. Cysteamine oxygenase (CYSAMO_cho), EC 1.13.11.19
   Cysteamine + Oxygen + 1.59645 prot_A0AA74KTB8 -> H+ + Hypotaurine  (cytoplasm)
   Genes: Ado

2. Hypotaurine oxidase (HYPTROX_cho)
   2 Hypotaurine + Oxygen + 0.915963 prot_standard -> 2 Taurine  (cytoplasm)

3. Taurine transport (sodium symport) (cytosol to peroxisome) (TAURtcx)
   Sodium [cytoplasm] + 0.256888 prot_O35316 [cytoplasm] + Taurine [cytoplasm] -> Sodium [peroxisome] + Taurine [peroxisome]
   Genes: Slc6a6

4. Taurine transport (sodium symport) (cytosol to peroxisome) (reversible) (TAURtcx_REV)
   Sodium [peroxisome] + 0.256888 prot_O35316 [cytoplasm] + Taurine [peroxisome] -> Sodium [cytoplasm] + Taurine [cytoplasm]
   Genes: Slc6a6

5. Hypotaurine:NAD+ oxidoreductase Taurine and hypotaurine metabolism EC:1.8.1.3 (reversible) (r0381_REV)
   H+ + NADH + 0.915963 prot_standard + Taurine -> H2O + Hypotaurine + NAD+  (cytoplasm)

6. Hypotaurine:NAD+ oxidoreductase Taurine and hypotaurine metabolism EC:1.8.1.3 (r0381)
   H2O + Hypotaurine + NAD+ + 0.915963 prot_standard -> H+ + NADH + Taurine  (cytoplasm)

7. Cysteine oxidase (CYSO), EC 1.13.11.20
   L-Cysteine + Oxygen + 1.28102 prot_A0A3Q4EGC3 -> 3-Sulfino-L-Alanine + 2 H+  (cytoplasm)
   Genes: Cdo1

8. 3-Sulfino-L-alanine carboxy-lyase (3SALACBOXL_cho_EXP_1), EC 4.1.1.29
   3-Sulfino-L-Alanine + 2 H+ + 2.71443 prot_A0A2R8VHD3 -> CO2 + Hypotaurine  (cytoplasm)
   Genes: Csad

9. 3-Sulfino-L-alanine carboxy-lyase (3SALACBOXL_cho_EXP_2), EC 4.1.1.29
   3-Sulfino-L-Alanine + 2 H+ + 4.68276 prot_D3Z1L8 -> CO2 + Hypotaurine  (cytoplasm)
   Genes: Gad1

10. 3-Sulfino-L-alanine carboxy-lyase (3SALACBOXL_cho_EXP_3), EC 4.1.1.29
   3-Sulfino-L-Alanine + 2 H+ + 4.70592 prot_P48320 -> CO2 + Hypotaurine  (cytoplasm)
   Genes: Gad2

11. Cysteinesulfinic acid oxidase (3SALAOX)
   2 3-Sulfino-L-Alanine + 2 H+ + Oxygen + 0.915963 prot_standard -> 2 L-Cysteic Acid  (cytoplasm)

12. 3-Sulfoalanine carboxy-lyase (LCYSTCBOXL_EXP_1), EC 4.1.1.15, 4.1.1.29
   L-Cysteic Acid + H+ + 0.0625492 prot_A0A2R8VHD3 -> CO2 + Taurine  (cytoplasm)
   Genes: Csad

13. 3-Sulfoalanine carboxy-lyase (LCYSTCBOXL_EXP_2), EC 4.1.1.15, 4.1.1.29
   L-Cysteic Acid + H+ + 2.12973 prot_D3Z1L8 -> CO2 + Taurine  (cytoplasm)
   Genes: Gad1

14. 3-Sulfoalanine carboxy-lyase (LCYSTCBOXL_EXP_3), EC 4.1.1.15, 4.1.1.29
   L-Cysteic Acid + H+ + 4.70592 prot_P48320 -> CO2 + Taurine  (cytoplasm)
   Genes: Gad2

Genes: Csad, Gad1, Gad2, Ado, Cdo1, Slc6a6